1427374.3 (emmamglass/PATHGENN): Pentose and glucuronate interconversions
Organism: Streptococcus agalactiae CNCTC 10/84
13 reactions and 13 genes.
The model file names no subsystems; reactions are grouped by the subsystem or pathway that their identifiers have in BiGG, VMH, KEGG or MetaCyc, so a group may be only a fragment of its pathway.
Identifiers like sagn:W903_0784 are KEGG genes, often of other species, which seem to stand in for this genome's matching genes.

- Glucuronide + H2O <-> Alcohol + beta-D-Glucuronic acid in the cytosol. beta-D-glucuronoside glucuronosohydrolase (EC 3.2.1.31), encoded by sagn:W903_0784.
- beta-D-Glucuronic acid <-> D-Fructuronate in the cytosol. D-glucuronate aldose-ketose-isomerase (EC 5.3.1.12), encoded by sagn:W903_0787.
- L-Xylulose 1-phosphate <-> Glycolaldehyde + Glycerone-phosphate in the cytosol. L-Xylulose 1-Phosphate Glycolaldehyde-Lyase (Glycerone-Phosphate-Forming) (EC 4.1.2.19), encoded by sagn:W903_0546.
- D-Mannonate -> H2O + 2-keto-3-deoxygluconate in the cytosol. D-mannonate hydro-lyase (EC 4.2.1.8), encoded by sagi:MSA_8440.
- NAD + 2-keto-3-deoxygluconate <-> 2,5-Diketo-3-deoxy-D-gluconate + NADH + H+ in the cytosol. 2-Dehydro-3-deoxy-D-gluconate:NAD+ 5-oxidoreductase (EC 1.1.1.125, 1.1.1.127), encoded by sde:Sde_1283 or ssif:AL483_12155.
- 3-Dehydro-L-gulonate + ATP <-> 3-keto-L-gulonate-6-phosphate + ADP + H+ in the cytosol. ATP:3-dehydro-L-gulonate 6-phosphotransferase (EC 2.7.1.53), encoded by sagn:W903_1793.
- 3-keto-L-gulonate-6-phosphate + H+ -> CO2 + L-Xylulose 5-phosphate in the cytosol. 3-dehydro-L-gulonate-6-phosphate carboxy-lyase (EC 4.1.1.85), encoded by sagn:W903_1802.
- L-Lyxulose + ATP <-> L-Xylulose 5-phosphate + ADP + H+ in the cytosol. ATP:L-xylulose 5-phosphotransferase (EC 2.7.1.53), encoded by sagn:W903_1793.
- L-ribulose-5-phosphate <-> L-Xylulose 5-phosphate in the cytosol. Ribulose Phosphate 3 Epimerase (EC 5.-.-.-, 5.1.3.1, 5.1.3.22), encoded by sak:SAK_1831.
- UTP + Glucose-1-phosphate <-> PPi + UDP-glucose in the cytosol. GALU (EC 2.7.7.9), encoded by sag:SAG0406.
- L-ribulose-5-phosphate <-> D-Xylulose5-phosphate in the cytosol. L-ribulose-5-phosphate 4-epimerase (EC 5.1.3.4), encoded by sags:SaSA20_1518.
- beta-D-Xylose + NADP <-> D-Xylonolactone + NADPH + H+ in the cytosol. D-xylose:NADP+ 1-oxidoreductase (EC 1.1.1.179), encoded by pta:HPL003_12505 or ppy:PPE_00921.
- galacturonate <-> D-Tagaturonate in the cytosol. D-Galacturonate aldose-ketose-isomerase (EC 5.3.1.12), encoded by sagn:W903_0787.